One subsystem of Lactobacillus rhamnosus strain ASCC 3018 (Tjmoutinho/Lactobacillus), a genome-scale metabolic model of Lacticaseibacillus rhamnosus: 8 reactions and 10 genes.
The model file names no subsystems; reactions are grouped by the subsystem or pathway that their identifiers have in BiGG, VMH, KEGG or MetaCyc, so a group may be only a fragment of its pathway.

- NAD + Glycerate <-> NADH + H+ + Tartronate semialdehyde in the cytosol. (R)-Glycerate:NAD+ oxidoreductase (EC 1.1.1.60), encoded by 47715_._208_._peg_._1124 or 47715_._208_._peg_._1124.
- NADP + Glycerate <-> NADPH + H+ + Tartronate semialdehyde in the cytosol. (R)-Glycerate:NADP+ oxidoreductase (EC 1.1.1.60), encoded by 47715_._208_._peg_._1124 or 47715_._208_._peg_._1124.
- NAD + Glycine + Tetrahydrofolate <-> NADH + CO2 + NH3 + 5-10-Methylenetetrahydrofolate in the cytosol. glycine synthase (EC 1.4.4.2, 1.8.1.4, 2.1.2.10), encoded by 47715_._208_._peg_._757.
- 4-Hydroxy-2-oxoglutarate <-> Pyruvate + Glyoxalate in the cytosol. 4-hydroxy-2-oxoglutarate glyoxylate-lyase (pyruvate-forming) (EC 4.1.3.16, 4.1.3.42), encoded by ((47715_._208_._peg_._2456 or 47715_._208_._peg_._2464 or 47715_._208_._peg_._346 or 47715_._208_._peg_._347) and (47715_._208_._peg_._2456 or 47715_._208_._peg_._346)) or (47715_._208_._peg_._2456 or 47715_._208_._peg_._346).
- NADP + Glycolate <-> NADPH + Glyoxalate + H+ in the cytosol. Glycolate:NADP+ oxidoreductase (EC 1.1.1.26, 1.1.1.79), encoded by 47715_._208_._peg_._1066 and 47715_._208_._peg_._1066.
- NAD + Glycolate <-> NADH + Glyoxalate + H+ in the cytosol. Glycolate:NAD+ oxidoreductase (EC 1.1.1.26, 1.1.1.29, 1.1.99.14), encoded by (47715_._208_._peg_._1066 and 47715_._208_._peg_._1066) or 47715_._208_._peg_._1066.
- H2O + 2-Phosphoglycolate -> Phosphate + Glycolate in the cytosol. 2-Phosphoglycolate phosphohydrolase (EC 3.1.3.18), encoded by 47715_._208_._peg_._1357.
- H+ + Hydroxypyruvate <-> CO2 + Glycolaldehyde in the cytosol. hydroxypyruvate carboxy-lyase (glycolaldehyde-forming) (EC 4.1.1.40), encoded by 47715_._208_._peg_._2239 or 47715_._208_._peg_._2240.

Genes: 47715_._208_._peg_._1124, 47715_._208_._peg_._1066, 47715_._208_._peg_._757, 47715_._208_._peg_._2456, 47715_._208_._peg_._2464, 47715_._208_._peg_._346, 47715_._208_._peg_._347, 47715_._208_._peg_._1357, 47715_._208_._peg_._2239, 47715_._208_._peg_._2240

Subsystem: Glyoxylate and dicarboxylate metabolism